Cardiolipin Biosynthesis CL(12:0/15:1(11Z)/20:1(11Z)/25:1(9Z)) (SMP0006232, PW007030)

Organism: Saccharomyces cerevisiae
Category: Metabolite Pathway / Metabolic

Description
The biosynthesis of cardiolipin (CL) begins in the endoplasmic reticulum. Glycerone phosphate interacts with an NADPH resulting in the release of NADP and glycerol 3-phosphate. Glycerol 3-phosphate reacts with glycerol-3-phosphate O-acyltransferase resulting in the release of 1-acyl-sn-glycerol 3-phosphate (lysophosphatidic acid or LysoPA). The resulting compound reacts with an acyl-CoA via lysophosphatidate acyltransferase, resulting in the release of a phosphatidic acid (PA or 1,2-diacyl-sn-glycerol 3-phosphate). Phosphatidic acid is transported to the mitochondrial outer membrane. Once in, it gets transported into the mitochondrial inner membrane. The phosphatidic acid reacts with cytidine triphosphate through a phosphatidate cytidyltransferase resulting in the release of a CDP-diacylglycerol (CDP-DG). The resulting compound reacts with a glycerol 3-phosphate through a CDP-diacylglycerol-glycerol-3-phosphate 3-phosphatidyltransferase resulting in the release of cytidine monophosphate and phosphatidylglycerophosphate (PGP). PGP reacts with phosphatidylglycerophosphatase GEP4 resulting in the release of phosphatidylglycerol (PG). PG reacts with a CDP-DG through a cardiolipin synthase resulting in the release of CL and cytidine monophosphate. Cardiolipin remodelling begins with the removal of an acyl chain to form 1-monolysocardiolipin (1-MLCL) via the lipase Cld1p. This is followed by the enzyme Taz1p transferring an acyl chain from a phospholipid (e.g. phosphatidylcholine) to reform cardiolipin.

Reactions and transport
1. Hydrogen Ion + Glycerone phosphate + NADPH => NADP + Glycerol 3-phosphate
2. (2E)-Hexadecenoyl-CoA + Glycerol 3-phosphate => Coenzyme A + 1-palmitoylglycerol 3-phosphate; catalyst: Glycerol-3-phosphate O-acyltransferase (GPT2, SCT1)
3. Palmityl-CoA + 1-palmitoylglycerol 3-phosphate => Coenzyme A + PA(12:0/15:1(11Z)); catalyst: oleoyl-CoA: lysophosphatidate acyltransferase (LOA1, ALE1, TGL4, SLC1, TGL5)
4. Transport: PA(12:0/15:1(11Z)) [Mitochondrial Outer Membrane] => PA(12:0/15:1(11Z)) [Inner Membrane]; transporter: Ups1/Mdm35p heterodimer (UPS1, MDM35)
5. Transport: PA(12:0/15:1(11Z)) [Endoplasmic Reticulum] => PA(12:0/15:1(11Z)) [Mitochondrial Outer Membrane]; transporter: ERMES COMPLEX (MMM1, MDM12, MDM10, MDM34)
6. Cytidine triphosphate + Hydrogen Ion + PA(12:0/15:1(11Z)) => CDP-DG(12:0/15:1(11Z)) + Pyrophosphate; catalyst: Phosphatidate cytidylyltransferase (CDS1, TAM41); EC 2.7.7.41
7. CDP-DG(12:0/15:1(11Z)) + Glycerol 3-phosphate => Cytidine monophosphate + PGP(16:0/16:0) + Hydrogen Ion; catalyst: CDP-diacylglycerol--glycerol-3-phosphate 3-phosphatidyltransferase (PGS1); EC 2.7.8.5
8. Water + PGP(16:0/16:0) => PG(16:0/16:0) + Phosphate; catalyst: Phosphatidylglycerophosphatase GEP4, mitochondrial (GEP4); EC 3.1.3.27
9. PG(16:0/16:0) + CDP-DG(20:1(11Z)/25:1(9Z)) => Cytidine monophosphate + CL(12:0/15:1(11Z)/20:1(11Z)/25:1(9Z)) + Hydrogen Ion; catalyst: Cardiolipin synthase (CMP-forming) (CRD1); EC 2.7.8.41
10. CL(12:0/15:1(11Z)/20:1(11Z)/25:1(9Z)) => CL(12:0/15:1(11Z)/20:1(11Z)/25:1(9Z)) (the change is not specified)
11. CL(12:0/15:1(11Z)/20:1(11Z)/25:1(9Z)) => 1-MLCL(0:0/16:0/16:0/16:0); catalyst: lipase Cldp1 (CENPK1137D_3078)
12. 1-MLCL(0:0/16:0/16:0/16:0) => 2-MLCL(16:0/16:0/16:0/0:0)
13. 2-MLCL(16:0/16:0/16:0/0:0) => 2-MLCL(16:0/16:0/16:0/0:0) (the change is not specified)
14. 2-MLCL(16:0/16:0/16:0/0:0) => CL(12:0/15:1(11Z)/20:1(11Z)/25:1(9Z)); catalyst: transacylase Taz1p (CENPK1137D_1833)

Proteins
Glycerol-3-phosphate O-acyltransferase 2 (GPT2, P36148); Glycerol-3-phosphate O-acyltransferase 1 (SCT1, P32784); acyl-CoA:lyso-phospholipid acyltransferase (ALE1, Q08548); Probable 1-acyl-sn-glycerol-3-phosphate acyltransferase (SLC1, P33333); Lipase 4 (TGL4, P36165); Lysophosphatidic acid:oleoyl-CoA acyltransferase 1 (LOA1, Q06508); Lipase 5 (TGL5, Q12043); CDP-diacylglycerol--glycerol-3-phosphate 3-phosphatidyltransferase (PGS1, P25578); Phosphatidate cytidylyltransferase, mitochondrial (TAM41, P53230); Phosphatidylglycerophosphatase GEP4, mitochondrial (GEP4, P38812); Protein UPS1, mitochondrial (UPS1, Q05776); Mitochondrial distribution and morphology protein 34 (MDM34, P53083); Phosphatidate cytidylyltransferase (CDS1, P38221); Mitochondrial distribution and morphology protein 35 (MDM35, O60200); Maintenance of mitochondrial morphology protein 1 (MMM1, P41800); Mitochondrial distribution and morphology protein 10 (MDM10, P18409); Mitochondrial distribution and morphology protein 12 (MDM12, Q92328); Cardiolipin synthase (CMP-forming) (CRD1, Q07560); lipase Cldp1 (CENPK1137D_3078, N1P9W4); transacylase Taz1p (CENPK1137D_1833, N1NWI7)

Metabolites
(2E)-Hexadecenoyl-CoA; 1-MLCL(0:0/16:0/16:0/16:0); 1-palmitoylglycerol 3-phosphate; 2-MLCL(16:0/16:0/16:0/0:0); CDP-DG(12:0/15:1(11Z)); CDP-DG(20:1(11Z)/25:1(9Z)); CL(12:0/15:1(11Z)/20:1(11Z)/25:1(9Z)); Coenzyme A; Cytidine monophosphate; Cytidine triphosphate; Glycerol 3-phosphate; Glycerone phosphate; Hydrogen Ion; NADP; NADPH; PA(12:0/15:1(11Z)); PG(16:0/16:0); PGP(16:0/16:0); Palmityl-CoA; Phosphate; Pyrophosphate; Water

References
PMID 8196651, PMID 7961476, PMID 15210723, PMID 7476212, PMID 8789261, PMID 9169874, PMID 11544256, PMID 8196765, PMID 24374639, PMID 7608137, PMID 1332308, PMID 8972579, PMID 8203164